One subsystem of AGORA2 Escherichia coli O104 H4 str 11 4632 C4, a genome-scale metabolic model of Escherichia coli O104 H4 str 11 4632 C4, version 2.01: 21 reactions and 14 genes.

1. adenosylcobinamide amidohydrolase, EC 3.5.1.90
   adenosyl-cobyric acid + 1-Aminopropan-2-ol <=> Adenosyl cobinamide + H2O  (cytosol)
   Genes: WP_001386777.1

2. Adenosyl cobinamide kinase, EC 2.7.1.156
   Adenosyl cobinamide + ATP => Adenosyl cobinamide phosphate + ADP + H+  (cytosol)
   Genes: EUNG_RS14630 or (EUNG_RS01475 or WP_000951795.1)

3. Adenosyl cobinamide phosphate guanyltransferase, EC 2.7.1.156
   Adenosyl cobinamide phosphate + GTP + H+ => Adenosine-GDP-cobinamide + Diphosphate  (cytosol)
   Genes: 1068620.3.2226_35.peg

4. Adenosylcobalamin 5-phosphate synthase, EC 3.1.3.73
   Adenosine-GDP-cobinamide + N1-(alpha-D-ribosyl)-5,6-dimethylbenzimidazole => Adenosylcobalamin + GMP + H+  (cytosol)
   Genes: 1068620.3.2225_37.peg

5. cob(I)alamin adenosyltransferase, EC 2.5.1.17
   ATP + Cob(I)alamin + H+ <=> Adenosylcobalamin + triphosphate(5-)  (cytosol)

6. Cobinamide adenyltransferase, EC 2.5.1.17
   ATP + Cobinamide + H+ <=> Adenosyl cobinamide + triphosphate(5-)  (cytosol)
   Genes: EUNG_RS18885

7. Adenosyl cobinamide kinase (GTP), EC 2.7.1.156
   Adenosyl cobinamide + GTP => Adenosyl cobinamide phosphate + GDP + H+  (cytosol)
   Genes: EUNG_RS14630 or (WP_000951795.1 or EUNG_RS01475)

8. adenosylcobinamide-phosphate synthase, EC 6.3.1.10
   adenosyl-cobyric acid + 1-Aminopropan-2-ol + ATP => Adenosyl cobinamide + ADP + H+ + phosphate  (cytosol)
   Genes: 1068620.3.1143.peg

9. adenosylcobinamide-phosphate synthase, EC 6.3.1.10
   adenosyl-cobyric acid + D-1-Aminopropan-2-ol O-phosphate + ATP => Adenosyl cobinamide phosphate + ADP + H+ + phosphate  (cytosol)
   Genes: 1068620.3.1143.peg

10. precorrin-4 C11-methyltransferase, EC 2.1.1.133
   S-Adenosyl-L-methionine + cobalt-precorrin 4 => S-Adenosyl-L-homocysteine + cobalt-precorrin 5 + H+  (cytosol)

11. S adenosyl L methionine precorrin 1 C methyltransferase
   S-Adenosyl-L-methionine + Precorrin 1 <=> S-Adenosyl-L-homocysteine + dihydrosirohydrochlorin  (cytosol)
   Genes: EUNG_RS07515

12. S adenosyl L methionine uroporphyrinogen III C methyltransferase
   S-Adenosyl-L-methionine + Uroporphyrinogen III <=> S-Adenosyl-L-homocysteine + H+ + Precorrin 1  (cytosol)
   Genes: EUNG_RS07515

13. sirohydrochlorin dehydrogenase (NAD), EC 1.3.1.76, 2.1.1.107
   dihydrosirohydrochlorin + NAD+ => H+ + NADH + sirohydrochlorin  (cytosol)
   Genes: 1068620.3.3743_1.peg or 1068620.3.3743_1.peg

14. sirohydrochlorin ferrochelatase, EC 2.1.1.107, 1.3.1.76, 4.99.1.4
   Fe2+ + sirohydrochlorin => 3 H+ + Siroheme  (cytosol)
   Genes: EUNG_RS07515

15. precorrin-5 C1-methyltransferase, EC 2.1.1.-
   S-Adenosyl-L-methionine + cobalt-precorrin 5 + H2O => Acetaldehyde + S-Adenosyl-L-homocysteine + cobalt-precorrin 6 + H+  (cytosol)

16. Oxygen Independent coproporphyrinogen-III oxidase, EC 1.3.99.22
   2 S-Adenosyl-L-methionine + Coproporphyrinogen III => 2 CO2 + 2 5-Deoxyadenosine + 2 L-methionine + Protoporphyrinogen IX  (cytosol)
   Genes: EUNG_RS04620

17. protoporphyrinogen oxidase (anaerobic), EC 1.3.3.4
   3 Fumarate + Protoporphyrinogen IX => Protoporphyrin + 3 Succinate  (cytosol)
   Genes: EUNG_RS04680

18. cob(II)yrinic acid a,c-diamide reductase, EC 1.16.8.1
   2 Cob(II)yrinate a,c diamide + NADH => 2 Cob(I)yrinate a,c diamide + H+ + NAD+  (cytosol)

19. cob(I)yrinic acid a,c-diamide adenosyltransferase, EC 2.5.1.17
   ATP + Cob(I)yrinate a,c diamide + H+ => Adenosyl cobyrinate diamide + triphosphate(5-)  (cytosol)
   Genes: 1068620.3.1351_29.peg

20. L threonine kinase, EC 2.7.1.177
   ATP + L-threonine => ADP + H+ + L-Threonine O-3-phosphate  (cytosol)

21. alpha-ribazole 5-phosphate phosphatase, EC 3.1.3.-
   N1-(5-Phospho-alpha-D-ribosyl)-5,6-dimethylbenzimidazole + H2O => phosphate + N1-(alpha-D-ribosyl)-5,6-dimethylbenzimidazole  (cytosol)
   Genes: EUNG_RS23085

Subsystem: Vitamin B12 metabolism